378_genome (pavan-kumar-s/community_modelling): acetate conversion to acetyl-CoA
Organism: an organism or community that the file does not name
3 reactions and 1 gene.

- ATP + CoA + Acetate -> H+ + AMP + PPi + Acetyl-CoA in the cytosol. Acetate:CoA ligase (AMP-forming) (EC 6.2.1.1), encoded by NODE_1_2309954_2311588.
- ATP + Acetate -> PPi + Acetyl adenylate in the cytosol. ATP:acetate adenylyltransferase (EC 6.2.1.1), encoded by NODE_1_2309954_2311588.
- CoA + Acetyl adenylate -> H+ + AMP + Acetyl-CoA in the cytosol. acetyl adenylate:CoA acetyltransferase (EC 6.2.1.1), encoded by NODE_1_2309954_2311588.